Pathway: Biosynthesis of nucleotide sugars - Leclercia sp. J807
KEGG pathway lea01250
Organism: Leclercia sp. J807 (Prokaryotes > Bacteria > Enterobacteria > Leclercia)
Genes are placed on KEGG's reference pathway by orthology. The organism may not use every step.
Class: Pathway map

UDP-MurNAc biosynthesis, Fru-6P => UDP-MurNAc (module M00995, complete in this genome):
1) D-Fructose 6-phosphate => D-Glucosamine 6-phosphate. L-Glutamine + D-Fructose 6-phosphate <=> L-Glutamate + D-Glucosamine 6-phosphate (R00768, EC 2.6.1.16). Catalysed by glutamine---fructose-6-phosphate transaminase (isomerizing): glmS (GNG26_22365).
2) D-Glucosamine 6-phosphate => alpha-D-Glucosamine 1-phosphate. alpha-D-Glucosamine 1-phosphate <=> D-Glucosamine 6-phosphate (R02060, EC 5.4.2.10). Catalysed by phosphoglucosamine mutase: glmM (GNG26_19400).
3) alpha-D-Glucosamine 1-phosphate => N-Acetyl-alpha-D-glucosamine 1-phosphate. Acetyl-CoA + alpha-D-Glucosamine 1-phosphate <=> CoA + N-Acetyl-alpha-D-glucosamine 1-phosphate (R05332, EC 2.3.1.157). Catalysed by bifunctional UDP-N-acetylglucosamine pyrophosphorylase / glucosamine-1-phosphate N-acetyltransferase: glmU (GNG26_22360).
4) N-Acetyl-alpha-D-glucosamine 1-phosphate => UDP-N-acetyl-alpha-D-glucosamine. UTP + N-Acetyl-alpha-D-glucosamine 1-phosphate <=> Diphosphate + UDP-N-acetyl-alpha-D-glucosamine (R00416, EC 2.7.7.23). Catalysed by bifunctional UDP-N-acetylglucosamine pyrophosphorylase / glucosamine-1-phosphate N-acetyltransferase: glmU.
5) UDP-N-acetyl-alpha-D-glucosamine => UDP-N-acetyl-3-(1-carboxyvinyl)-D-glucosamine. Phosphoenolpyruvate + UDP-N-acetyl-alpha-D-glucosamine <=> UDP-N-acetyl-3-(1-carboxyvinyl)-D-glucosamine + Orthophosphate (R00660, EC 2.5.1.7). Catalysed by UDP-N-acetylglucosamine 1-carboxyvinyltransferase: murA (GNG26_19475).
6) UDP-N-acetyl-3-(1-carboxyvinyl)-D-glucosamine => UDP-N-acetylmuramate. UDP-N-acetylmuramate + NAD+ <=> UDP-N-acetyl-3-(1-carboxyvinyl)-D-glucosamine + NADH + H+ (R03191, EC 1.3.1.98). Catalysed by UDP-N-acetylmuramate dehydrogenase: murB (GNG26_21070). Alternatively: UDP-N-acetylmuramate + NADP+ <=> UDP-N-acetyl-3-(1-carboxyvinyl)-D-glucosamine + NADPH + H+ (R03192, EC 1.3.1.98). Catalysed by UDP-N-acetylmuramate dehydrogenase: murB.

ADP-LDmanHep biosynthesis, sedoheptulose-7P => ADP-LDmanHep (module M00064, complete in this genome):
1) Sedoheptulose 7-phosphate <=> D-glycero-beta-D-manno-Heptose 7-phosphate (R05645, EC 5.3.1.28). Catalysed by D-sedoheptulose 7-phosphate isomerase: lpcA (GNG26_04055).
2) D-glycero-beta-D-manno-Heptose 7-phosphate => D-glycero-beta-D-manno-Heptose 1,7-bisphosphate. ATP + D-glycero-beta-D-manno-Heptose 7-phosphate <=> ADP + D-glycero-beta-D-manno-Heptose 1,7-bisphosphate (R05646, EC 2.7.1.167). Catalysed by D-beta-D-heptose 7-phosphate kinase / D-beta-D-heptose 1-phosphate adenosyltransferase: hldE (GNG26_18880).
3) D-glycero-beta-D-manno-Heptose 1,7-bisphosphate => D-glycero-beta-D-manno-Heptose 1-phosphate. D-glycero-beta-D-manno-Heptose 1,7-bisphosphate + H2O <=> D-glycero-beta-D-manno-Heptose 1-phosphate + Orthophosphate (R05647, EC 3.1.3.82). Catalysed by D-glycero-D-manno-heptose 1,7-bisphosphate phosphatase: gmhB (GNG26_03950).
4) D-glycero-beta-D-manno-Heptose 1-phosphate => ADP-D-glycero-beta-D-manno-heptose. ATP + D-glycero-beta-D-manno-Heptose 1-phosphate <=> Diphosphate + ADP-D-glycero-beta-D-manno-heptose (R05644, EC 2.7.7.70). Catalysed by D-beta-D-heptose 7-phosphate kinase / D-beta-D-heptose 1-phosphate adenosyltransferase: hldE.
5) ADP-D-glycero-beta-D-manno-heptose <=> ADP-L-glycero-beta-D-manno-heptose (R05176, EC 5.1.3.20). Catalysed by ADP-L-glycero-D-manno-heptose 6-epimerase: rfaD (GNG26_00540).

CMP-KDO biosynthesis, ribulose-5P => CMP-KDO (module M00063, complete in this genome):
1) D-Ribulose 5-phosphate => D-Arabinose 5-phosphate. D-Arabinose 5-phosphate <=> D-Ribulose 5-phosphate (R01530, EC 5.3.1.13). Catalysed by arabinose-5-phosphate isomerase: kdsD (GNG26_19515).
2) D-Arabinose 5-phosphate => 3-Deoxy-D-manno-octulosonate 8-phosphate. 3-Deoxy-D-manno-octulosonate 8-phosphate + Orthophosphate <=> Phosphoenolpyruvate + D-Arabinose 5-phosphate + H2O (R03254, EC 2.5.1.55). Catalysed by 2-dehydro-3-deoxyphosphooctonate aldolase (KDO 8-P synthase): kdsA (GNG26_13130).
3) 3-Deoxy-D-manno-octulosonate 8-phosphate => 3-Deoxy-D-manno-octulosonate. 3-Deoxy-D-manno-octulosonate 8-phosphate + H2O <=> 3-Deoxy-D-manno-octulosonate + Orthophosphate (R03350, EC 3.1.3.45). Catalysed by 3-deoxy-D-manno-octulosonate 8-phosphate phosphatase (KDO 8-P phosphatase): kdsC (GNG26_19520).
4) 3-Deoxy-D-manno-octulosonate => CMP-3-deoxy-D-manno-octulosonate. CTP + 3-Deoxy-D-manno-octulosonate <=> Diphosphate + CMP-3-deoxy-D-manno-octulosonate (R03351, EC 2.7.7.38). Catalysed by 3-deoxy-manno-octulosonate cytidylyltransferase (CMP-KDO synthetase): kdsB (GNG26_07405).

dTDP-L-Rha biosynthesis, Glc-1P => dTDP-L-Rha (module M00793, complete in this genome):
1) D-Glucose 1-phosphate => dTDP-glucose. dTTP + D-Glucose 1-phosphate <=> Diphosphate + dTDP-glucose (R02328, EC 2.7.7.24). Catalysed by glucose-1-phosphate thymidylyltransferase: rfbA (GNG26_02695), rfbA (GNG26_14720).
2) dTDP-glucose => dTDP-4-oxo-6-deoxy-D-glucose. dTDP-glucose <=> dTDP-4-oxo-6-deoxy-D-glucose + H2O (R06513, EC 4.2.1.46). Catalysed by dTDP-glucose 4,6-dehydratase: rfbB (GNG26_02705), rfbB (GNG26_14730).
3) dTDP-4-oxo-6-deoxy-D-glucose <=> dTDP-4-dehydro-beta-L-rhamnose (R06514, EC 5.1.3.13). Catalysed by dTDP-4-dehydrorhamnose 3,5-epimerase: rfbC (GNG26_02690).
4) dTDP-4-dehydro-beta-L-rhamnose => dTDP-L-rhamnose. dTDP-L-rhamnose + NADP+ <=> dTDP-4-dehydro-beta-L-rhamnose + NADPH + H+ (R02777, EC 1.1.1.133). Catalysed by dTDP-4-dehydrorhamnose reductase: rfbD (GNG26_02700), rfbD (GNG26_14725).

UDP-L-FucNAc biosynthesis, UDP-GlcNAc => UDP-L-FucNAc (module M00923, complete in this genome):
1) UDP-N-acetyl-alpha-D-glucosamine => UDP-2-acetamido-2,6-dideoxy-beta-L-arabino-hexos-4-ulose. UDP-N-acetyl-alpha-D-glucosamine <=> UDP-2-acetamido-2,6-dideoxy-beta-L-arabino-hexos-4-ulose + H2O (R09697, EC 4.2.1.115). Catalysed by UDP-N-acetylglucosamine 4,6-dehydratase: fnlA (GNG26_14695).
2) UDP-2-acetamido-2,6-dideoxy-beta-L-arabino-hexos-4-ulose <=> UDP-2-acetamido-2,6-dideoxy-beta-L-lyxo-4-hexulose (R12553, EC 1.1.1.367). Catalysed by UDP-2-acetamido-2,6-beta-L-arabino-hexul-4-ose reductase: GNG26_14690.
3) UDP-2-acetamido-2,6-dideoxy-beta-L-lyxo-4-hexulose => UDP-2-acetamido-2,6-dideoxy-beta-L-talose. UDP-2-acetamido-2,6-dideoxy-beta-L-lyxo-4-hexulose + NADPH + H+ <=> UDP-2-acetamido-2,6-dideoxy-beta-L-talose + NADP+ (R12552, EC 1.1.1.367). Catalysed by UDP-2-acetamido-2,6-beta-L-arabino-hexul-4-ose reductase: GNG26_14690.
4) UDP-2-acetamido-2,6-dideoxy-beta-L-talose <=> UDP-N-acetyl-beta-L-fucosamine (R10676, EC 5.1.3.28). Catalysed by UDP-N-acetyl-L-fucosamine synthase: GNG26_14685.

dTDP-D-Fuc4NAc biosynthesis, Glc-1P => dTDP-D-Fuc4NAc (module M01025, complete in this genome):
1) D-Glucose 1-phosphate => dTDP-glucose. Reaction R02328 (rfbA), as in step 1 of module M00793.
2) dTDP-glucose => dTDP-4-oxo-6-deoxy-D-glucose. Reaction R06513 (rfbB), as in step 2 of module M00793.
3) dTDP-4-oxo-6-deoxy-D-glucose => dTDP-4-amino-4,6-dideoxy-D-galactose. dTDP-4-amino-4,6-dideoxy-D-galactose + 2-Oxoglutarate <=> dTDP-4-oxo-6-deoxy-D-glucose + L-Glutamate (R04438, EC 2.6.1.59). Catalysed by dTDP-4-amino-4,6-dideoxygalactose transaminase: rffA (GNG26_21360).
4) dTDP-4-amino-4,6-dideoxy-D-galactose => dTDP-4-acetamido-4,6-dideoxy-alpha-D-galactose. Acetyl-CoA + dTDP-4-amino-4,6-dideoxy-D-galactose <=> CoA + dTDP-4-acetamido-4,6-dideoxy-alpha-D-galactose (R10142, EC 2.3.1.210). Catalysed by dTDP-4-amino-4,6-dideoxy-D-galactose acyltransferase: rffC (GNG26_21365).

UDP-Glc biosynthesis, Glc => UDP-Glc (module M00549, complete in this genome):
1) alpha-D-Glucose => alpha-D-Glucose 6-phosphate. ATP + alpha-D-Glucose <=> ADP + alpha-D-Glucose 6-phosphate (R01786, EC 2.7.1.2). Catalysed by glucokinase: GNG26_16015.
2) alpha-D-Glucose 6-phosphate => D-Glucose 1-phosphate. D-Glucose 1-phosphate <=> alpha-D-Glucose 6-phosphate (R00959, EC 5.4.2.2). Catalysed by phosphoglucomutase: GNG26_06145.
3) D-Glucose 1-phosphate => UDP-glucose. UTP + D-Glucose 1-phosphate <=> Diphosphate + UDP-glucose (R00289, EC 2.7.7.9). Catalysed by UTP--glucose-1-phosphate uridylyltransferase: galU (GNG26_12980), galF (GNG26_14735).

GDP-Man biosynthesis, Fru-6P => GDP-Man (module M01000, complete in this genome):
1) D-Fructose 6-phosphate <=> D-Mannose 6-phosphate. D-Mannose 6-phosphate <=> D-Fructose 6-phosphate (R00772, EC 5.3.1.8). Catalysed by mannose-6-phosphate isomerase: manA (GNG26_10230).
2) D-Mannose 6-phosphate <=> D-Mannose 1-phosphate (R01818, EC 5.4.2.8). Catalysed by phosphomannomutase: cpsG (GNG26_14765).
3) D-Mannose 1-phosphate => GDP-mannose. GTP + D-Mannose 1-phosphate <=> Diphosphate + GDP-mannose (R00885, EC 2.7.7.13). Catalysed by mannose-1-phosphate guanylyltransferase: cpsB (GNG26_14770).

UDP-Gal biosynthesis, Gal => UDP-Gal (module M00554, complete in this genome):
1) alpha-D-Galactose => alpha-D-Galactose 1-phosphate. ATP + alpha-D-Galactose <=> ADP + alpha-D-Galactose 1-phosphate (R01092, EC 2.7.1.6). Catalysed by galactokinase: galK (GNG26_06390).
2) alpha-D-Galactose 1-phosphate => UDP-alpha-D-galactose. UDP-glucose + alpha-D-Galactose 1-phosphate <=> D-Glucose 1-phosphate + UDP-alpha-D-galactose (R00955, EC 2.7.7.12). Catalysed by UDPglucose--hexose-1-phosphate uridylyltransferase: galT (GNG26_06395).

GDP-L-Fuc biosynthesis, GDP-Man => GDP-L-Fuc (module M01016, complete in this genome):
1) GDP-mannose => GDP-4-dehydro-6-deoxy-D-mannose. GDP-mannose <=> GDP-4-dehydro-6-deoxy-D-mannose + H2O (R00888, EC 4.2.1.47). Catalysed by GDPmannose 4,6-dehydratase: gmd (GNG26_14790).
2) GDP-4-dehydro-6-deoxy-D-mannose => GDP-L-fucose. GDP-L-fucose + NADP+ <=> GDP-4-dehydro-6-deoxy-D-mannose + NADPH + H+ (R05692, EC 1.1.1.271). Catalysed by GDP-L-fucose synthase: GNG26_14785.

UDP-GlcA/GalA biosynthesis, UDP-Glc => UDP-GlcA => UDP-GalA (module M00999, complete in this genome):
1) UDP-glucose => UDP-glucuronate. UDP-glucose + H2O + 2 NAD+ <=> UDP-glucuronate + 2 NADH + 2 H+ (R00286, EC 1.1.1.22). Catalysed by UDPglucose 6-dehydrogenase: GNG26_14665.
2) UDP-glucuronate <=> UDP-D-galacturonate (R01385, EC 5.1.3.6). Catalysed by UDP-glucuronate 4-epimerase: GNG26_14660.

UDP-ManNAcA biosynthesis, UDP-GlcNAc => UDP-ManNAcA (module M01014, complete in this genome):
1) UDP-N-acetyl-alpha-D-glucosamine <=> UDP-N-acetyl-D-mannosamine (R00420, EC 5.1.3.14). Catalysed by UDP-N-acetylglucosamine 2-epimerase (non-hydrolysing): GNG26_21375.
2) UDP-N-acetyl-D-mannosamine => UDP-N-acetyl-D-mannosaminouronate. UDP-N-acetyl-D-mannosamine + 2 NAD+ + H2O <=> UDP-N-acetyl-D-mannosaminouronate + 2 NADH + 2 H+ (R03317, EC 1.1.1.336). Catalysed by UDP-N-acetyl-D-mannosaminuronic acid dehydrogenase: wecC (GNG26_21370).

GDP-DDmanHep biosynthesis, sedoheptulose-7P => GDP-DDmanHep (module M01028, partly present):
1) Sedoheptulose 7-phosphate <=> D-glycero-alpha-D-manno-Heptose 7-phosphate (R09769, EC 5.3.1.28). Catalysed by D-sedoheptulose 7-phosphate isomerase: lpcA.
2) D-glycero-alpha-D-manno-Heptose 7-phosphate => D-glycero-alpha-D-manno-Heptose 1,7-bisphosphate. Reaction R09770. No gene is listed for this step.
3) D-glycero-alpha-D-manno-Heptose 1,7-bisphosphate => D-glycero-alpha-D-manno-Heptose 1-phosphate. D-glycero-alpha-D-manno-Heptose 1,7-bisphosphate + H2O <=> D-glycero-alpha-D-manno-Heptose 1-phosphate + Orthophosphate (R09771, EC 3.1.3.83). Catalysed by D-glycero-D-manno-heptose 1,7-bisphosphate phosphatase: gmhB.
4) D-glycero-alpha-D-manno-Heptose 1-phosphate => GDP-D-glycero-alpha-D-manno-heptose. Reaction R09772. No gene is listed for this step.

Further reactions:
1,6-Anhydro-N-acetyl-beta-muramate => N-Acetylmuramic acid 6-phosphate. ATP + 1,6-Anhydro-N-acetyl-beta-muramate + H2O <=> ADP + N-Acetylmuramic acid 6-phosphate (R12755, EC 2.7.1.170). Catalysed by anhydro-N-acetylmuramic acid kinase: anmK (GNG26_09690).
UDP-glucose <=> UDP-alpha-D-galactose (R00291, EC 5.1.3.2). Catalysed by UDP-glucose 4-epimerase: galE (GNG26_01585), galE (GNG26_06400).
D-Glucose 1-phosphate => ADP-glucose. ATP + D-Glucose 1-phosphate <=> Diphosphate + ADP-glucose (R00948, EC 2.7.7.27). Catalysed by glucose-1-phosphate adenylyltransferase: glgC (GNG26_20560).
alpha-D-Glucose 6-phosphate <=> D-Fructose 6-phosphate (R13199, EC 5.3.1.9). Catalysed by glucose-6-phosphate isomerase: GNG26_01150.
D-Fructose => D-Fructose 6-phosphate. ATP + D-Fructose <=> ADP + D-Fructose 6-phosphate (R00760, EC 2.7.1.4). Catalysed by fructokinase: GNG26_04530.

Modules complete in this genome:
CMP-KDO biosynthesis, ribulose-5P => CMP-KDO (M00063)
ADP-LDmanHep biosynthesis, sedoheptulose-7P => ADP-LDmanHep (M00064)
UDP-Glc biosynthesis, Glc => UDP-Glc (M00549)
UDP-Gal biosynthesis, Gal => UDP-Gal (M00554)
dTDP-L-Rha biosynthesis, Glc-1P => dTDP-L-Rha (M00793)
UDP-L-FucNAc biosynthesis, UDP-GlcNAc => UDP-L-FucNAc (M00923)
UDP-GlcNAc biosynthesis, prokaryotes, Fru-6P => UDP-GlcNAc (M00909)
UDP-MurNAc biosynthesis, Fru-6P => UDP-MurNAc (M00995)
GDP-L-Fuc biosynthesis, GDP-Man => GDP-L-Fuc (M01016)
UDP-GlcA/GalA biosynthesis, UDP-Glc => UDP-GlcA => UDP-GalA (M00999)
UDP-ManNAcA biosynthesis, UDP-GlcNAc => UDP-ManNAcA (M01014)
dTDP-D-Fuc4NAc biosynthesis, Glc-1P => dTDP-D-Fuc4NAc (M01025)
GDP-Man biosynthesis, Fru-6P => GDP-Man (M01000)
